AGORA2 Salmonella enterica subsp enterica serovar Enteritidis str CDC 2010K 1558: Urea cycle
Organism: Salmonella enterica subsp enterica serovar Enteritidis str CDC 2010K 1558
7 reactions and 10 genes.

1. N-acetylglutamate synthase, EC 2.3.1.1
   Acetyl-CoA + L-glutamate → N-acetyl-L-glutamate(2-) + CoA + H+  (cytosol)
   Genes: 885380.3.4389_1.peg
   MetaNetX MNXR30582

2. Acetylornithine deacetylase, reversible, EC 3.5.1.14, 3.5.1.16
   N(2)-acetyl-L-ornithine + H2O ⇌ Acetate + Ornithine  (cytosol)
   Genes: 885380.3.2795_10.peg or 885380.3.379_8.peg or 885380.3.4173_14.peg
   MetaNetX MNXR30607

3. ornithine carbamoyltransferase, EC 2.1.3.3
   Carbamoyl phosphate + Ornithine ⇌ L-citrulline + H+ + phosphate  (cytosol)
   Genes: 885380.3.3774_21.peg or 885380.3.3780_21.peg
   MetaNetX MNXR51003

4. Ornithine Decarboxylase, EC 4.1.1.17
   H+ + Ornithine → CO2 + Putrescine  (cytosol)
   Genes: SEEE1558_RS38290 or SEEE1558_RS45245
   Rhea 22967; KEGG R00670; MetaNetX MNXR102209

5. Spermidine Synthase, EC 2.5.1.16
   S-Adenosylmethioninamine + Putrescine → 5-Methylthioadenosine + H+ + Spermidine  (cytosol)
   Genes: SEEE1558_RS32200
   KEGG R01920; MetaNetX MNXR95860

6. N-acetyl-g-glutamyl-phosphate reductase, EC 1.2.1.38
   2-acetamido-5-oxopentanoate + NADP+ + phosphate ⇌ N-acetyl-L-gamma-glutamyl phosphate(3-) + H+ + NADPH  (cytosol)
   Genes: 885380.3.398.peg
   MetaNetX MNXR571

7. L-Glutamate 5-Semialdehyde Dehydratase (Spontaneous)
   L-Glutamate 5-semialdehyde → 1-Pyrroline-5-carboxylate + H2O + H+  (cytosol)
   Rhea 28237; KEGG R03314; MetaNetX MNXR99897